One subsystem of Path2Models BMID000000140516, a genome-scale metabolic model of Cellvibrio gilvus (strain ATCC 13127 / NRRL B-14078): 2 reactions and 1 gene.
The model assigns no subsystems; reactions are grouped by the KEGG pathway of their KEGG reaction, so a group may be only a fragment of its pathway. Arrows are two-way because the pipeline did not curate directions.

reaction | equation | compartment | EC | gene rule | PMID
(N-Acetylneuraminyl)-galactosylglucosylceramide N-acetylgalactosaminyltransferase | H(+) + UDP + beta-D-GalNAc-(1->4)-[alpha-Neu5Ac-(2->3)]-beta-D-Gal-(1->4)-beta-D-Glc-(1<->1')-Cer <-> UDP-N-acetyl-alpha-D-galactosamine + alpha-N-acetylneuraminyl-(2->3)-alpha-D-galactosyl-(1->4)-beta-D-glucosyl-(1<->1)-ceramide | intracellular | 2.4.1.165, 2.4.1.92 | Celgi_0572 | -
N-Acetyl-D-galactosaminyl-(N-acetylneuraminyl)-D-galactosyl-D- glucosylceramide N-acetylhexosaminohydrolase | H2O + beta-D-GalNAc-(1->4)-[alpha-Neu5Ac-(2->3)]-beta-D-Gal-(1->4)-beta-D-Glc-(1<->1')-Cer <-> N-acetyl-D-galactosamine + alpha-N-acetylneuraminyl-(2->3)-alpha-D-galactosyl-(1->4)-beta-D-glucosyl-(1<->1)-ceramide | intracellular | 3.2.1.52 | Celgi_0572 | -

Subsystem: Glycosphingolipid biosynthesis - ganglio series